One subsystem of SRR22360824_bin.10 (ParkinsonLab/Chicken_microbiome), a genome-scale metabolic model of an organism or community that the file does not name: 3 reactions and 2 genes.

1. 1-Deoxy-D-xylulose-5-phosphate pyruvate-lyase (carboxylating), EC 2.2.1.7, 4.1.3.37
   H+ + Pyruvate + Glyceraldehyde3-phosphate -> CO2 + 1-deoxy-D-xylulose5-phosphate  (cytosol)
   Genes: k141_154532_10207_12030

2. RXN-9787, EC 2.8.1.7
   L-Cysteine + a [ThiI sulfur-carrier protein]-L-cysteine -> L-Alanine + a ThiI persulfide  (cytosol)
   Genes: k141_112215_242_1327

3. RXN-9788, EC 2.8.1.7
   a ThiI persulfide + Adenylated-ThiS-Proteins + 2 Reducedferredoxin -> AMP + a [ThiI sulfur-carrier protein]-L-cysteine + C-terminal Gly-NH-CH(2)-C(O)SH residue + 2 Oxidizedferredoxin  (cytosol)
   Genes: k141_112215_242_1327

Subsystem: thiazole component of thiamine diphosphate biosynthesis I